Amino acids and related molecules in an organism or community that the file does not name
Subsystem of P3_A9 (Mvgnu/glyclact), a genome-scale metabolic model of an organism or community that the file does not name. It holds 23 reactions and 19 genes.
The model file names no subsystems; reactions are grouped by the subsystem or pathway that their identifiers have in BiGG, VMH, KEGG or MetaCyc, so a group may be only a fragment of its pathway.

reaction | equation | compartment | EC | gene rule | PMID
Arginase | L-Arginine + H2O => L Ornithine + Urea | cytosol | 3.5.3.1 | IEIDKBMP_06257 | -
Ornithine carbamoyltransferase | Carbamoyl phosphate + L Ornithine <=> L-Citrulline + H+ + Phosphate | cytosol | 2.1.3.3 | IEIDKBMP_05923 | -
Ornithine transacetylase | N2-Acetyl-L-ornithine + L-Glutamate <=> N-Acetyl-L-glutamate + L Ornithine | cytosol | 2.3.1.35 | IEIDKBMP_05920 | -
Ornithine transaminase | 2-Oxoglutarate + L Ornithine => L-Glutamate 5-semialdehyde + L-Glutamate | cytosol | 2.6.1.13 | IEIDKBMP_06256 | -
Histidinol phosphate transaminase | L-Glutamate + 3-(Imidazol-4-yl)-2-oxopropyl phosphate <=> 2-Oxoglutarate + L-Histidinol phosphate | cytosol | 2.6.1.9 | IEIDKBMP_02831 or IEIDKBMP_05704 | -
Dihydroxy acid dehydratase  2 3 dihydroxy 3 methylpentanoate | (R)-2,3-Dihydroxy-3-methylpentanoate => R 2 Oxo 3 methylpentanoate + H2O | cytosol | - | IEIDKBMP_03241 | -
Isoleucine dehydrogenase | H2O + L-Isoleucine + NAD+ <=> R 2 Oxo 3 methylpentanoate + H+ + NADH + Ammonium | cytosol | 1.4.1.20, 1.4.1.9 | IEIDKBMP_04426 | -
2 3 diketo 5 methylthiopentyl 1 phosphate enolase | 2,3-diketo-5-methylthio-1-phosphopentane <=> 2 hydroxy 3 keto 5 methylthiopentenyl 1 phosphate + H+ | cytosol | 3.1.3.77, 5.3.2.5 | IEIDKBMP_02788 | -
2 hydroxy 3 keto 5 methylthiopentenyl 1 phosphate phophatase | 2 hydroxy 3 keto 5 methylthiopentenyl 1 phosphate + H2O => 1 2 dihydroxy 3 keto 5 methylthiopentene + H+ + Phosphate | cytosol | - | IEIDKBMP_02789 | -
Formimidoylglutamase | N-Formimidoyl-L-glutamate + H2O => Formamide + L-Glutamate | cytosol | 3.5.3.8 | - | -
3 hydroxyisobutyrate dehydrogenase | 3-Hydroxy-2-methylpropanoate + NAD+ => 2-Methyl-3-oxopropanoate + H+ + NADH | cytosol | - | - | -
Imidazole glycerol 3 phosphate synthase | L-Glutamine + 5-[(5-phospho-1-deoxyribulos-1-ylamino)methylideneamino]-1-(5-phosphoribosyl)imidazole-4-carboxamide => 5-Amino-1-(5-Phospho-D-ribosyl)imidazole-4-carboxamide + D-erythro-1-(Imidazol-4-yl)glycerol 3-phosphate + L-Glutamate + H+ | cytosol | 2.4.2.-, 4.1.3.- | IEIDKBMP_05702 | -
Imidazoleglycerol phosphate dehydratase | D-erythro-1-(Imidazol-4-yl)glycerol 3-phosphate => H2O + 3-(Imidazol-4-yl)-2-oxopropyl phosphate | cytosol | 4.2.1.19 | IEIDKBMP_05705 | -
L methionine R oxide reductase  trdrd | L methionine R oxide + Reduced thioredoxin => H2O + L-Methionine + Oxidized thioredoxin | cytosol | - | - | -
L methionine S oxide reductase  H2O2 | Hydrogen peroxide + L-Methionine => H2O + L Methionine S oxide | cytosol | - | IEIDKBMP_03183 | -
L methionine S oxide reductase  trdrd | L Methionine S oxide + Reduced thioredoxin => H2O + L-Methionine + Oxidized thioredoxin | cytosol | 1.8.4.13, 1.8.4.14 | IEIDKBMP_03183 or IEIDKBMP_03743 | -
Methylmalonate semialdehyde dehydrogenase  acylating | CoA + S Methylmalonate semialdehyde + NAD+ => CO2 + NADH + Propanoyl-CoA | cytosol | - | IEIDKBMP_06232 | -
Phosphoribosyl AMP cyclohydrolase | H2O + 1-(5-Phosphoribosyl)-AMP => 1-(5-Phosphoribosyl)-5-[(5-phosphoribosylamino)methylideneamino]imidazole-4-carboxamide | cytosol | 3.5.4.19 | IEIDKBMP_05701 | -
5 deoxyribos 5 ylhomocysteinase | H2O + S-Ribosyl-L-homocysteine => L-Homocysteine + D-Ribose | cytosol | 4.4.1.21 | - | -
Sulfinoalanine decarboxylase | L-Cysteate + H+ => CO2 + Taurine | cytosol | 4.1.1.15, 4.1.1.29 | - | -
O succinylhomoserine lyase  methanethiol | Methanethiol + O-Succinyl-L-homoserine => H+ + L-Methionine + Succinate | cytosol | 4.2.99.9 | IEIDKBMP_02085 | -
Tryptophanase  L cysteine | L-Cysteine + H2O => Hydrogen sulfide + Ammonium + Pyruvate | cytosol | 4.4.1.1, 4.4.1.28, 4.4.1.8 | IEIDKBMP_02086 | -
2 keto 4 methylthiobutyrate transamination | 2-keto-4-methylthiobutyrate + L-Aspartate => L-Methionine + Oxaloacetate | cytosol | - | IEIDKBMP_02784 | -